One subsystem of SRR9219823.asm1 (Gibbons-Lab/2021_microbiome_course_data), a genome-scale metabolic model of an organism or community that the file does not name: 5 reactions and 3 genes.
The model file names no subsystems; reactions are grouped by the subsystem or pathway that their identifiers have in BiGG, VMH, KEGG or MetaCyc, so a group may be only a fragment of its pathway.

- Homogentisate + O2 => 4 Maleylacetoacetate + H+ in the cytosol. Homogentisateoxygen 1 2 oxidoreductase  decyclizing (EC 1.13.11.5), no gene assigned.
- 4 Maleylacetoacetate => 4 Fumarylacetoacetate in the cytosol. Maleylacetoacetate isomerase (EC 5.2.1.2), encoded by k141_102_87.
- 4 Fumarylacetoacetate + H2O => Acetoacetate + Fumarate + H+ in the cytosol. Fumarylacetoacetase (EC 3.7.1.2), no gene assigned.
- 2-Hydroxyhepta-2-4-dienedioate <=> 2-Oxohept-3-ene-1,7-dioate in the cytosol. 2-hydroxyhepta-2,4-diene-1,7-dioate isomerase, encoded by k141_76_184.
- 2-Oxohept-3-ene-1,7-dioate + H2O => 2,4-Dihydroxyhept-2-enedioate in the cytosol. 2-oxo-hept-3-ene-1,7-dioate hydratase (EC 4.2.1.-), encoded by k141_76_180.

Genes: k141_76_184, k141_102_87, k141_76_180

Subsystem: Tyrosine metabolism